KBase model GCF_001767275.1: Nicotinate and nicotinamide metabolism
Organism: Pediococcus acidilactici
10 reactions and 6 genes.
The model file names no subsystems; reactions are grouped by the subsystem or pathway that their identifiers have in BiGG, VMH, KEGG or MetaCyc, so a group may be only a fragment of its pathway.

reaction | equation | compartment | EC | gene rule | PMID
rxn01646_c0: N-Ribosylnicotinamide:orthophosphate ribosyltransferase | Phosphate + N-Ribosylnicotinamide <-> H+ + Nicotinamide + Ribose 1-phosphate | cytosol | 2.4.2.1 | A4V11_RS07635 | -
rxn00938_c0: Nicotinamide amidohydrolase | H2O + Nicotinamide -> NH3 + Niacin | cytosol | 3.5.1.19, 3.5.1.4 | A4V11_RS03155 | -
rxn01647_c0: Nicotinate D-ribonucleoside:orthophosphate ribosyltransferase | Phosphate + Nicotinate D-ribonucleoside <-> H+ + Niacin + Ribose 1-phosphate | cytosol | 2.4.2.1 | A4V11_RS07635 | -
rxn01265_c0: Nicotinate D-ribonucleotide:diphosphate phosphoribosyltransferase | PPi + Nicotinate ribonucleotide <-> PRPP + Niacin | cytosol | 2.4.2.11 | A4V11_RS05045 | -
rxn02402_c0: Nicotinate-nucleotide:pyrophosphate phosphoribosyltransferase (carboxylating) | H+ + PRPP + Quinolinate -> CO2 + PPi + Nicotinate ribonucleotide | cytosol | 2.4.2.19 | - | -
rxn02155_c0: ATP:nicotinamide-nucleotide adenylyltransferase | ATP + Nicotinate ribonucleotide <-> PPi + Deamido-NAD | cytosol | 2.7.7.1, 2.7.7.18 | A4V11_RS00780 | -
rxn00138_c0: deamido-NAD+:ammonia ligase (AMP-forming) | ATP + NH3 + Deamido-NAD -> NAD + PPi + AMP + 2 H+ | cytosol | 6.3.1.5, 6.3.5.1 | A4V11_RS05040 | -
rxn00077_c0: ATP:NAD+ 2'-phosphotransferase | ATP + NAD <-> NADP + ADP + H+ | cytosol | 2.7.1.23 | A4V11_RS02950 | -
rxn00338_c0: L-aspartate:oxygen oxidoreductase | O2 + L-Aspartate -> H2O2 + H+ + Iminoaspartate | cytosol | 1.4.3.16 | - | -
rxn02988_c0: glycerone phosphate:iminosuccinate alkyltransferase (cyclizing) | Glycerone-phosphate + Iminoaspartate -> 2 H2O + Phosphate + Quinolinate | cytosol | 2.5.1.72 | - | -